# De Novo Triacylglycerol Biosynthesis TG(18:4(6Z,9Z,12Z,15Z)/20:1(11Z)/20:4(8Z,11Z,14Z,17Z)) (SMP0091325, PW092345)

Organism: Rattus norvegicus
Category: Metabolic

## Summary
A triglyceride (TG, triacylglycerol, TAG, or triacylglyceride) is an ester derived from glycerol and three fatty acids. Triglycerides are the main constituents of body fat in humans and other animals, as well as vegetable fat. They are also present in the blood to enable the bidirectional transference of adipose fat and blood glucose from the liver, and are a major component of human skin oils (Wikipedia). De novo biosynthesis of triglycerides is also known as the phosphatidic acid pathway, and it is mainly associated with the liver and adipose tissue. All membrane-localized enzymes are coloured dark green in the image. First, dihydroxyacetone phosphate (or glycerone phosphate) from glycolysis is used by the cytosolic enzyme glycerol-3-phosphate dehydrogenase [NAD(+)] to synthesize sn-glycerol 3-phosphate. Second, the mitochondrial outer membrane enzyme glycerol-3-phosphate acyltransferase esterifies an acyl-group to the sn-1 position of sn-glycerol 3-phosphate to form 1-acyl-sn-glycerol 3-phosphate (lysophosphatidic acid or LPA). The next three steps are localized to the endoplasmic reticulum membrane. The enzyme 1-acyl-sn-glycerol-3-phosphate acyltransferase converts LPA into phosphatidic acid (1,2-diacyl-sn-glycerol 3-phosphate) by esterifying an acyl-group to the sn-2 position of the glycerol backbone. Next, magnesium-dependent phosphatidate phosphatase catalyzes the conversion of phosphatidic acid into diacylglycerol. Last, the enzyme diacylglycerol O-acyltransferase synthesizes triacylglycerol from diacylglycerol and a fatty acyl-CoA.

## Proteins
Glycerol-3-phosphate dehydrogenase [NAD(+)] (Gpd1l, D3ZAP9); Glycerol-3-phosphate acyltransferase 2, mitochondrial (Gpat2, D3ZI76); 1-acylglycerol-3-phosphate O-acyltransferase 1; Lipin 2; Diacylglycerol O-acyltransferase 1 (Dgat1, Q9ERM3)

## Metabolites
Coenzyme A; DG(18:4(6Z,9Z,12Z,15Z)/20:1(11Z)/0:0); Dihydroxyacetone phosphate; Eicosatetraenoyl-CoA; Glycerol 3-phosphate; Gondoyl-CoA; Hydrogen Ion; LPA(18:4(6Z,9Z,12Z,15Z)/0:0); NAD; NADH; PA(18:4(6Z,9Z,12Z,15Z)/20:1(11Z)); Phosphate; Stearidonoyl-CoA; TG(18:4(6Z,9Z,12Z,15Z)/20:1(11Z)/20:4(8Z,11Z,14Z,17Z)); Water

## Steps
1. NADH + Dihydroxyacetone phosphate + Hydrogen Ion => NAD + Glycerol 3-phosphate; catalyst: Glycerol-3-phosphate dehydrogenase [NAD(+)], cytoplasmic (Gpd1l)
2. Glycerol 3-phosphate + Stearidonoyl-CoA => Coenzyme A + LPA(18:4(6Z,9Z,12Z,15Z)/0:0); catalyst: Glycerol-3-phosphate acyltransferase 2, mitochondrial (Gpat2)
3. Transport: LPA(18:4(6Z,9Z,12Z,15Z)/0:0) [Mitochondrial Outer Membrane] => LPA(18:4(6Z,9Z,12Z,15Z)/0:0) [Endoplasmic Reticulum Membrane]
4. Gondoyl-CoA + LPA(18:4(6Z,9Z,12Z,15Z)/0:0) => Coenzyme A + PA(18:4(6Z,9Z,12Z,15Z)/20:1(11Z)); catalyst: 1-acylglycerol-3-phosphate O-acyltransferase 1
5. Water + PA(18:4(6Z,9Z,12Z,15Z)/20:1(11Z)) => DG(18:4(6Z,9Z,12Z,15Z)/20:1(11Z)/0:0) + Phosphate; catalyst: Lipin 2
6. DG(18:4(6Z,9Z,12Z,15Z)/20:1(11Z)/0:0) + Eicosatetraenoyl-CoA => Coenzyme A + TG(18:4(6Z,9Z,12Z,15Z)/20:1(11Z)/20:4(8Z,11Z,14Z,17Z)); catalyst: Diacylglycerol O-acyltransferase (Dgat1)

## Linked pathways
Glycolysis via Dihydroxyacetone phosphate